AGORA2 Streptococcus mutans TCI 234: Inositol phosphate metabolism
Organism: Streptococcus mutans TCI 234
6 reactions and 6 genes.

1. ATP:1D-Myo-Inositol-1, 3, 4, 6-Tetrakisphosphate 5-Phosphotransferase (HMR_6568), EC 2.7.1.140
   ATP + myo-inositol 1,3,4,6-tetrakisphosphate(8-) -> ADP + proton + myo-inositol 1,3,4,5,6-pentakisphosphate(10-)  (cytosol)
   Genes: KAI_RS0106505 or KAI_RS0100470 or WP_002262465.1
   Rhea 12720; KEGG R03478

2. myo-Inositol-hexakisphosphate 6-phosphohydrolase (MINOHPPH)
   Water + myo-inositol hexakisphosphate(12-) <-> myo-inositol 1,3,4,5,6-pentakisphosphate(10-) + hydrogenphosphate  (cytosol)
   Genes: KAI_RS0105570

3. Myo-Inositol 1-Phosphatase (MI1PP), EC 3.1.3.25
   Water + 1D-myo-inositol 1-phosphate(2-) -> myo-inositol + hydrogenphosphate  (cytosol)
   Genes: KAI_RS0105015
   Rhea 27673; KEGG R01185; MetaNetX MNXR101570

4. Myo-Inositol 3-Phosphatase (MI3PP), EC 3.1.3.25
   Water + 1D-myo-inositol 3-phosphate(2-) -> myo-inositol + hydrogenphosphate  (cytosol)
   Genes: KAI_RS0105015
   Rhea 30742; KEGG R01187; MetaNetX MNXR101574

5. Myo-Inositol 4-Phosphatase (MI4PP), EC 3.1.3.25
   Water + 1D-myo-inositol 4-phosphate(2-) -> myo-inositol + hydrogenphosphate  (cytosol)
   Genes: KAI_RS0105015
   Rhea 30738; KEGG R01186; MetaNetX MNXR101579

6. ATP:1-phosphatidyl-1D-myo-inositol-4-phosphate 5-phosphotransferase (PMIPPT)
   ATP + 1-phosphatidyl-1D-myo-inositol 4-phosphate(3-) <-> ADP + proton + phosphatidylinositol 4,5-bisphosphate  (cytosol)
   Genes: I6L88_RS05300 [WP_002264792.1]